One subsystem of KBase model GCF_000007385.1, a genome-scale metabolic model of Xanthomonas oryzae pv. oryzae KACC 10331: 10 reactions and 12 genes.
The model file names no subsystems; reactions are grouped by the subsystem or pathway that their identifiers have in BiGG, VMH, KEGG or MetaCyc, so a group may be only a fragment of its pathway.

- Phosphate + Oxaloacetate + H+ ⇌ H2O + CO2 + Phosphoenolpyruvate in the cytosol. phosphate:oxaloacetate carboxy-lyase (adding phosphate;phosphoenolpyruvate-forming) (EC 4.1.1.31), encoded by XOO_RS18775. KEGG R00345.
- H2O + NAD + L-Lactaldehyde ⇌ NADH + 2 H+ + L-Lactate in the cytosol. (S)-lactaldehyde:NAD+ oxidoreductase (EC 1.2.1.-, 1.2.1.21, 1.2.1.22), encoded by XOO_RS10955. KEGG R01446.
- 2 Cytochrome c3+ + L-Lactate ⇌ Pyruvate + 2 H+ + 2 Cytochrome c2+ in the cytosol. (S)-Lactate:ferricytochrome-c 2-oxidoreductase (EC 1.1.2.3), encoded by XOO_RS00110. KEGG R00196.
- 2 Cytochrome c3+ + D-Lactate ⇌ Pyruvate + 2 H+ + 2 Cytochrome c2+ in the cytosol. (R)-Lactate:ferricytochrome-c 2-oxidoreductase (EC 1.1.2.4), encoded by XOO_RS18995. KEGG R00197.
- H2O + ATP + Pyruvate → Phosphate + AMP + Phosphoenolpyruvate + 3 H+ in the cytosol. ATP:pyruvate,water phosphotransferase (EC 2.7.9.2), encoded by XOO_RS10805. KEGG R00199.
- NAD + D-Lactate ⇌ NADH + Pyruvate + H+ in the cytosol. (R)-Lactate:NAD+ oxidoreductase (EC 1.1.1.28), encoded by XOO_RS18995. KEGG R00704.
- H2O + Acetylphosphate → Phosphate + Acetate + H+ in the cytosol. Acetyl phosphate phosphohydrolase (EC 3.6.1.7), encoded by XOO_RS17915. KEGG R00317.
- NADP + L-Malate → NADPH + CO2 + Pyruvate in the cytosol. (S)-Malate:NADP+ oxidoreductase(oxaloacetate-decarboxylating) (EC 1.1.1.40), encoded by XOO_RS05405. KEGG R00216.
- H2O + (R)-S-Lactoylglutathione → GSH + H+ + D-Lactate in the cytosol. (R)-S-Lactoylglutathione hydrolase (EC 3.1.2.6), encoded by XOO_RS22575 and XOO_RS00640 and XOO_RS04995. KEGG R01736.
- (R)-S-Lactoylglutathione ⇌ GSH + 2-Oxopropanal in the cytosol. (R)-S-Lactoylglutathione methylglyoxal-lyase (isomerizing) (EC 4.4.1.5), encoded by XOO_RS18830 and XOO_RS03650. KEGG R02530.

Genes: XOO_RS18995, XOO_RS10805, XOO_RS18775, XOO_RS00110, XOO_RS10955, XOO_RS17915, XOO_RS05405, XOO_RS22575, XOO_RS00640, XOO_RS04995, XOO_RS18830, XOO_RS03650

Subsystem: Pyruvate metabolism